Folate metabolism in Escherichia coli PA7
Subsystem of AGORA2 Escherichia coli PA7, a genome-scale metabolic model of Escherichia coli PA7, version 2.01. It holds 24 reactions and 19 genes.

1. 4-amino-4-deoxychorismate synthase, EC 2.6.1.85
   chorismate + L-glutamine → 4-amino-4-deoxychorismate + L-glutamate  (cytosol)
   Genes: 1005491.3.3513_22.peg or 1005491.3.5417_21.peg
   MetaNetX MNXR30623

2. 4-aminobenzoate synthase, EC 4.1.3.38
   4-amino-4-deoxychorismate → 4-Aminobenzoate + H+ + Pyruvate  (cytosol)
   Genes: 1005491.3.2450.peg
   MetaNetX MNXR467

3. dihydropteroate synthase, EC 2.5.1.15
   2-Amino-4-hydroxy-6-hydroxymethyl-7,8-dihydropteridine + 4-Aminobenzoate → Dihydropteroate + H2O  (cytosol)
   Genes: ECPA7_RS03680
   MetaNetX MNXR1587

4. dihydrofolate synthase, EC 6.3.2.12
   ATP + Dihydropteroate + L-glutamate → ADP + 7,8-Dihydrofolate + H+ + phosphate  (cytosol)
   Genes: 1005491.3.4330_11_19.peg
   MetaNetX MNXR32670

5. dihydrofolate reductase, EC 1.5.1.3
   7,8-Dihydrofolate + NADP+ ⇌ Folate + NADPH  (cytosol)
   Genes: ECPA7_RS12315 or ECPA7_RS22495
   MetaNetX MNXR2269

6. Dihydrofolate Reductase, EC 1.5.1.3
   7,8-Dihydrofolate + H+ + NADPH ⇌ NADP+ + 5,6,7,8-Tetrahydrofolate  (cytosol)
   Genes: 1005491.3.912_12.peg
   Rhea 15012; KEGG R00939; MetaNetX MNXR97401

7. TetrahydrofolateL-glutamate gamma-ligase (ADP-forming), EC 6.3.2.17
   ATP + L-glutamate + 5,6,7,8-Tetrahydrofolate → ADP + H+ + phosphate + Tetrahydrofolyl-[Glu](2)  (cytosol)
   Genes: 1005491.3.4330_11_19.peg
   MetaNetX MNXR82872

8. dihydropteroate synthase, EC 2.5.1.15
   2-Amino-4-hydroxy-6-hydroxymethyl-7,8-dihydropteridine diphosphate + 4-Aminobenzoate → Dihydropteroate + Diphosphate  (cytosol)
   Genes: 1005491.3.5219.peg
   MetaNetX MNXR69004

9. Folylpolyglutamate Synthetase (10Fthf), EC 6.3.2.17
   10-Formyltetrahydrofolate + ATP + 4 L-glutamate → 10-formyltetrahydrofolate-[Glu](5) + ADP + 3 H2O + H+ + phosphate  (cytosol)
   Genes: ECPA7_RS07760 and ECPA7_RS07760
   MetaNetX MNXR81305

10. alkaline phosphatase (Dihydroneopterin), EC 3.1.3.1
   7,8-dihydroneopterin 3-triphosphate(4-) + 3 H2O → Dihydroneopterin + 2 H+ + 3 phosphate  (cytosol)
   Genes: ECPA7_RS20715
   MetaNetX MNXR603

11. dihydroneopterin aldolase, EC 4.1.2.25
   Dihydroneopterin → 2-Amino-4-hydroxy-6-hydroxymethyl-7,8-dihydropteridine + glycolaldehyde  (cytosol)
   Genes: 1005491.3.5094_7.peg
   MetaNetX MNXR1567

12. 2-amino-4-hydroxy-6-hydroxymethyldihydropteridine diphosphokinase, EC 2.7.6.3
   2-Amino-4-hydroxy-6-hydroxymethyl-7,8-dihydropteridine + ATP → 2-Amino-4-hydroxy-6-hydroxymethyl-7,8-dihydropteridine diphosphate + AMP + H+  (cytosol)
   Genes: 1005491.3.1010.peg
   MetaNetX MNXR55638

13. Meso-diaminopimelate D-dehydrogenase, EC 1.4.1.16
   meso-2,6-Diaminoheptanedioate + H2O + NADP+ ⇌ H+ + L-2-Amino-6-oxopimelate + NADPH + Ammonium  (cytosol)
   Genes: 1005491.3.4836.peg
   MetaNetX MNXR93769

14. Dihydroneopterin triphosphate pyrophosphatase, EC 3.6.1.-
   7,8-dihydroneopterin 3-triphosphate(4-) + H2O → Dihydroneopterin monophosphate + H+ + Diphosphate  (cytosol)
   MetaNetX MNXR1717

15. Dihydroneopterin monophosphate dephosphorylase, EC 3.6.1.-
   Dihydroneopterin monophosphate + H2O → Dihydroneopterin + phosphate  (cytosol)
   MetaNetX MNXR1716

16. 5-Formethyltetrahydrofolate Cyclo-Ligase, EC 6.3.3.2
   5-formyltetrahydrofolate(2-) + ATP → ADP + 5,10-Methenyltetrahydrofolate + phosphate  (cytosol)
   Genes: ECPA7_RS05015
   Rhea 10491; KEGG R02301; MetaNetX MNXR99668

17. Methenyltetrahydrofolate Cyclohydrolase, EC 3.5.4.9
   H2O + 5,10-Methenyltetrahydrofolate ⇌ 10-Formyltetrahydrofolate + H+  (cytosol)
   Genes: ECPA7_RS19950 and ECPA7_RS19950
   Rhea 23703; KEGG R01655; MetaNetX MNXR101748

18. formyltetrahydrofolate deformylase, EC 3.5.1.10
   10-Formyltetrahydrofolate + H2O → Formate + H+ + 5,6,7,8-Tetrahydrofolate  (cytosol)
   Genes: ECPA7_RS14635
   MetaNetX MNXR2317

19. Methylenetetrahydrofolate Dehydrogenase (NADP), EC 1.5.1.5
   5,10-Methylenetetrahydrofolate + NADP+ ⇌ 5,10-Methenyltetrahydrofolate + NADPH  (cytosol)
   Genes: ECPA7_RS19950 and ECPA7_RS19950
   Rhea 22815; KEGG R01220; MetaNetX MNXR101749

20. methylenetetrahydrofolate reductase NADPH2, EC 1.5.1.20
   5-Methyltetrahydrofolate + NADP+ ⇌ 2 H+ + 5,10-Methylenetetrahydrofolate + NADPH  (cytosol)
   Genes: ECPA7_RS00145
   MetaNetX MNXR3645

21. GTP 7, 8-8, 9-Dihydrolase, EC 3.5.4.16
   GTP + H2O → Formamidopyrimidine nucleoside triphosphate  (cytosol)
   Genes: ECPA7_RS08545
   MetaNetX MNXR2834

22. Formamidopyrimidine Nucleoside Triphosphate 7, 8-8, 9-Dihydrolase, EC 3.5.4.16
   Formamidopyrimidine nucleoside triphosphate + H2O → 2,5-Diaminopyrimidine nucleoside triphosphate + Formate + H+  (cytosol)
   Genes: ECPA7_RS08545
   MetaNetX MNXR85297

23. GTP 7, 8-8, 9-Dihydrolase, EC 3.5.4.16
   2,5-Diaminopyrimidine nucleoside triphosphate → 2,5-Diamino-6-(5-triphosphoryl-3,4-trihydroxy-2-oxopentyl)- amino-4-oxopyrimidine  (cytosol)
   Genes: ECPA7_RS08545
   MetaNetX MNXR74388

24. 2-Amino-4-Hydroxy-6- (Erythro-1, 2, 3-Trihydroxypropyl) Dihydropteridine Triphosphate 7, 8-8, 9-Dihydrolase, EC 3.5.4.16
   7,8-dihydroneopterin 3-triphosphate(4-) + H2O → 2,5-Diamino-6-(5-triphosphoryl-3,4-trihydroxy-2-oxopentyl)- amino-4-oxopyrimidine  (cytosol)
   Genes: ECPA7_RS08545
   MetaNetX MNXR74304

Genes: 1005491.3.2450.peg, 1005491.3.3513_22.peg, 1005491.3.5417_21.peg, ECPA7_RS20715, 1005491.3.4836.peg, ECPA7_RS12315, ECPA7_RS22495, 1005491.3.912_12.peg, 1005491.3.4330_11_19.peg, 1005491.3.5094_7.peg, ECPA7_RS03680, 1005491.3.5219.peg, ECPA7_RS07760, ECPA7_RS05015, ECPA7_RS14635, 1005491.3.1010.peg, ECPA7_RS00145, ECPA7_RS19950, ECPA7_RS08545